Organism: Homo sapiens
Category: Metabolic

## Summary
A triglyceride (TG, triacylglycerol, TAG, or triacylglyceride) is an ester derived from glycerol and three fatty acids. Triglycerides are the main constituents of body fat in humans and other animals, as well as vegetable fat. They are also present in the blood to enable the bidirectional transference of adipose fat and blood glucose from the liver, and are a major component of human skin oils. (Wikipedia) De novo biosynthesis of triglycerides is also known as the phosphatidic acid pathway, and it is mainly associated with the liver and adipose tissue. All membrane-localized enzymes are coloured dark green in the image. First, dihydroxyacetone phosphate (or glycerone phosphate) from glycolysis is used by the cytosolic enzyme glycerol-3-phosphate dehydrogenase [NAD(+)] to synthesize sn-glycerol 3-phosphate. Second, the mitochondrial outer membrane enzyme glycerol-3-phosphate acyltransferase esterifies an acyl-group to the sn-1 position of sn-glycerol 3-phosphate to form 1-acyl-sn-glycerol 3-phosphate (lysophosphatidic acid or LPA). The next three steps are localized to the endoplasmic reticulum membrane. The enzyme 1-acyl-sn-glycerol-3-phosphate acyltransferase converts LPA into phosphatidic acid (1,2-diacyl-sn-glycerol 3-phosphate) by esterifying an acyl-group to the sn-2 position of the glycerol backbone. Next, magnesium-dependent phosphatidate phosphatase catalyzes the conversion of phosphatidic acid into diacylglycerol. Last, the enzyme diacylglycerol O-acyltransferase synthesizes triacylglycerol from diacylglycerol and a fatty acyl-CoA.

## Proteins
Glycerol-3-phosphate acyltransferase 1, mitochondrial (GPAM, Q9HCL2); Glycerol-3-phosphate dehydrogenase [NAD(+)], cytoplasmic (GPD1, P21695); 1-acyl-sn-glycerol-3-phosphate acyltransferase alpha (AGPAT1, Q99943); Diacylglycerol O-acyltransferase 1 (DGAT1, O75907); Phosphatidate phosphatase LPIN1 (LPIN1, Q14693)

## Metabolites
Coenzyme A; DG(i-20:0/i-14:0/0:0); Dihydroxyacetone phosphate; Docosanoyl-CoA; Glycerol 3-phosphate; Hydrogen Ion; Isoeicosanoyl-CoA; Isotetradecanoyl-CoA; LPA(i-20:0/0:0); NAD; NADH; PA(i-20:0/i-14:0); Phosphate; TG(i-20:0/i-14:0/22:0); Water

## Steps
1. NADH + Dihydroxyacetone phosphate + Hydrogen Ion => NAD + Glycerol 3-phosphate; catalyst: Glycerol-3-phosphate dehydrogenase [NAD(+)], cytoplasmic (GPD1)
2. Isoeicosanoyl-CoA + Glycerol 3-phosphate => Coenzyme A + LPA(i-20:0/0:0); catalyst: Glycerol-3-phosphate acyltransferase 1, mitochondrial (GPAM)
3. LPA(i-20:0/0:0) + Isotetradecanoyl-CoA => Coenzyme A + PA(i-20:0/i-14:0); catalyst: 1-acyl-sn-glycerol-3-phosphate acyltransferase alpha (AGPAT1)
4. Water + PA(i-20:0/i-14:0) => Phosphate + DG(i-20:0/i-14:0/0:0); catalyst: Phosphatidate phosphatase LPIN1 (LPIN1)
5. Docosanoyl-CoA + DG(i-20:0/i-14:0/0:0) => Coenzyme A + TG(i-20:0/i-14:0/22:0); catalyst: Diacylglycerol O-acyltransferase 1 (DGAT1)

## Linked pathways
Glycolysis via Dihydroxyacetone phosphate

## References
PMID 18238778, PMID 21873652, PMID 16214399, PMID 8944226, PMID 24549054, PMID 7772607, PMID 14702039, PMID 17974005

Pathway: De Novo Triacylglycerol Biosynthesis TG(i-20:0/i-14:0/22:0) (SMP0040428, PW041332)